AGORA2 Streptococcus mutans 4VF1: CoA synthesis
Organism: Streptococcus mutans 4VF1
10 reactions and 11 genes.

1. 2 dehydropantoate formaldehyde lyase 3 methyl 2 oxobutanoate forming
   2-Dehydropantoate <-> 3-methyl-2-oxobutanoate + formaldehyde  (cytosol)
   Genes: SMU36_RS02810

2. acyl-carrier protein synthase, EC 2.7.8.7
   apoprotein + CoA -> acyl carrier protein + H+ + adenosine 3,5-bismonophosphate(4-)  (cytosol)
   Genes: SMU36_RS00330

3. 2 dehydropantoate 2 reductase, EC 1.1.1.169
   2-Dehydropantoate + H+ + NADPH <-> NADP+ + (R)-Pantoate  (cytosol)
   Genes: (ilvC [WP_002262760.1] or SMU36_RS05995) or WP_002276065.1 or WP_002276065.1

4. Pantothenate Kinase, EC 2.7.1.33
   ATP + (R)-Pantothenate -> D-4-Phosphopantothenate + ADP + H+  (cytosol)
   Genes: 857146.3.1473_7.peg

5. Phosphopantothenate-Cysteine Ligase, EC 6.3.2.-, 6.3.2.5
   D-4-Phosphopantothenate + ATP + L-cysteine -> N-((R)-4-Phosphopantothenoyl)-L-cysteine + AMP + H+ + Diphosphate  (cytosol)
   Genes: SMU36_RS01320

6. Phosphopantothenoylcysteine Decarboxylase, EC 4.1.1.36
   N-((R)-4-Phosphopantothenoyl)-L-cysteine + H+ -> CO2 + Pantetheine 4-phosphate  (cytosol)
   Genes: 857146.3.1650.peg

7. Phosphopantetheine Adenylyltransferase (Ec 2.7.7.3)
   ATP + H+ + Pantetheine 4-phosphate -> Dephospho-CoA + Diphosphate  (cytosol)
   Genes: 857146.3.217_15.peg

8. Dephospho Coenzyme A Kinase, EC 2.7.1.24
   ATP + Dephospho-CoA -> ADP + CoA + H+  (cytosol)
   Genes: 857146.3.16_12.peg

9. ATP:Pantothenate 4-Phosphotransferase, EC 2.7.1.33
   ATP + pantetheine <-> ADP + H+ + Pantetheine 4-phosphate  (cytosol)
   Genes: 857146.3.1473_7.peg

10. (R)-4-Phosphopantothenate:L-Cysteine Ligase Ec:6.3.2.5
   D-4-Phosphopantothenate + CTP + L-cysteine -> N-((R)-4-Phosphopantothenoyl)-L-cysteine + CMP + H+ + Diphosphate  (cytosol)
   Genes: 857146.3.1649.peg